# Carbapenem biosynthesis - Streptococcus agalactiae A909 (serotype Ia)
KEGG pathway sak00332
Organism: Streptococcus agalactiae A909 (serotype Ia) (Prokaryotes > Bacteria > Bacilli > Streptococcus)
The steps and any description are KEGG's general ones. This genome's genes are matched to them by orthology.
Class: Metabolism > Biosynthesis of other secondary metabolites

[Reactions]
  L-Glutamate => L-Glutamyl 5-phosphate. ATP + L-Glutamate <=> ADP + L-Glutamyl 5-phosphate (R00239, EC 2.7.2.11). Catalysed by glutamate 5-kinase: proB (SAK_0355).
  L-Glutamyl 5-phosphate => L-Glutamate 5-semialdehyde. L-Glutamate 5-semialdehyde + Orthophosphate + NADP+ <=> L-Glutamyl 5-phosphate + NADPH + H+ (R03313, EC 1.2.1.41). Catalysed by glutamate-5-semialdehyde dehydrogenase: proA (SAK_0356).
